ATP-driven transport in an organism or community that the file does not name
Subsystem of JX_bin_12_pep (JianfengLiu1/Biohydrogen_GEMs_iMeta), a genome-scale metabolic model of an organism or community that the file does not name. It holds 10 reactions and 8 genes.
The model file names no subsystems; reactions are grouped by the subsystem or pathway that their identifiers have in BiGG, VMH, KEGG or MetaCyc, so a group may be only a fragment of its pathway.

reaction | equation | compartment | EC | gene rule | PMID
ARGabc: L-arginine transport via ABC system | L-Arginine [extracellular space] + ATP [cytosol] + H2O [cytosol] → ADP [cytosol] + L-Arginine [cytosol] + H+ [cytosol] + Phosphate [cytosol] | several | 3.6.3.21 | JX_bin_12_GM000318 or JX_bin_12_GM000320 or JX_bin_12_GM000519 | -
ASNabc: L-asparagine transport via ABC system | L-Asparagine [extracellular space] + ATP [cytosol] + H2O [cytosol] → ADP [cytosol] + L-Asparagine [cytosol] + H+ [cytosol] + Phosphate [cytosol] | several | - | JX_bin_12_GM000318 or JX_bin_12_GM000519 | -
GLYabc: Glycine transport via ABC system | ATP [cytosol] + Glycine [extracellular space] + H2O [cytosol] → ADP [cytosol] + Glycine [cytosol] + H+ [cytosol] + Phosphate [cytosol] | several | - | JX_bin_12_GM000318 or JX_bin_12_GM000519 | -
LYSabc: L-lysine transport via ABC system | ATP [cytosol] + H2O [cytosol] + L-Lysine [extracellular space] → ADP [cytosol] + H+ [cytosol] + L-Lysine [cytosol] + Phosphate [cytosol] | several | 3.6.3.21 | JX_bin_12_GM000318 or JX_bin_12_GM000519 | -
NAabc | ATP [cytosol] + H2O [cytosol] + Sodium [extracellular space] → ADP [cytosol] + H+ [cytosol] + Sodium [cytosol] + Phosphate [cytosol] | several | - | JX_bin_12_GM000564 | -
PHEabc | ATP [cytosol] + H2O [cytosol] + L-Phenylalanine [extracellular space] → ADP [cytosol] + H+ [cytosol] + L-Phenylalanine [cytosol] + Phosphate [cytosol] | several | - | JX_bin_12_GM000318 or JX_bin_12_GM000519 | -
SERabc: L-serine transport via ABC system | ATP [cytosol] + H2O [cytosol] + L-Serine [extracellular space] → ADP [cytosol] + H+ [cytosol] + Phosphate [cytosol] + L-Serine [cytosol] | several | - | JX_bin_12_GM000318 or JX_bin_12_GM000519 | -
THRabc: L-threonine transport via ABC system | ATP [cytosol] + H2O [cytosol] + L-Threonine [extracellular space] → ADP [cytosol] + H+ [cytosol] + Phosphate [cytosol] + L-Threonine [cytosol] | several | - | JX_bin_12_GM000318 or JX_bin_12_GM000519 or (JX_bin_12_GM000017 and JX_bin_12_GM000952 and JX_bin_12_GM000953 and JX_bin_12_GM000955) | -
TRPabc | ATP [cytosol] + H2O [cytosol] + L-Tryptophan [extracellular space] → ADP [cytosol] + H+ [cytosol] + Phosphate [cytosol] + L-Tryptophan [cytosol] | several | - | JX_bin_12_GM000318 or JX_bin_12_GM000519 | -
TYRabc | ATP [cytosol] + H2O [cytosol] + L-Tyrosine [extracellular space] → ADP [cytosol] + H+ [cytosol] + Phosphate [cytosol] + L-Tyrosine [cytosol] | several | - | JX_bin_12_GM000318 or JX_bin_12_GM000519 | -